Arginine and proline metabolism in Staphylococcus aureus M1215
Subsystem of AGORA2 Staphylococcus aureus M1215, a genome-scale metabolic model of Staphylococcus aureus M1215, version 2.01. It holds 24 reactions and 25 genes.

reaction | equation | compartment | EC | gene rule | PMID
5DOAN: 5-deoxyadenosine nuclosidase | 5-Deoxyadenosine + Water → 5-deoxyribose + Adenine | cytosol | - | - | -
ACOTA: acetylornithine transaminase | N(2)-acetyl-L-ornithine + 2-Oxoglutarate ⇌ 2-acetamido-5-oxopentanoate + L-glutamate | cytosol | 2.6.1.11 | 1158476.3.2014_7.peg | -
ORNTAC: ornithine transacetylase | N(2)-acetyl-L-ornithine + L-glutamate ⇌ N-acetyl-L-glutamate(2-) + Ornithine | cytosol | 2.3.1.35 | 1158476.3.1159_17.peg | -
ACGK: acetylglutamate kinase | N-acetyl-L-glutamate(2-) + ATP → N-acetyl-L-gamma-glutamyl phosphate(3-) + ADP | cytosol | 2.7.2.8 | 1158476.3.2013_19_1.peg | -
ORNTA: ornithine transaminase | 2-Oxoglutarate + Ornithine → L-Glutamate 5-semialdehyde + L-glutamate | cytosol | 2.6.1.13 | U77_RS15400 | -
ADMDC: Adenosylmethionine Decarboxylase | S-Adenosyl-L-methionine + proton → S-Adenosylmethioninamine + Carbon dioxide | cytosol | 4.1.1.50 | - | -
ALPHNH: allophanate hydrolase | Allophanate + Water + 3 proton → 2 Carbon dioxide + 2 Ammonium | cytosol | 3.5.1.54 | (U77_RS17955 or U77_RS08765) and (U77_RS17950 or U77_RS08770) | -
AMID: amidase | 4-Guanidinobutanamide + Water → 4-Guanidinobutanoate + Ammonium | cytosol | 3.5.1.4 | U77_RS11215 | -
AMID2: amidase | Water + 2-Phenylacetamide → Ammonium + phenylacetate | cytosol | 3.5.1.4 | U77_RS11215 | -
AMID4: amidase | Acetamide + Water → Acetate + Ammonium | cytosol | 3.5.1.4 | U77_RS11215 | -
AMID5: amidase | Acrylamide + Water → acrylate + Ammonium | cytosol | 3.5.1.4 | U77_RS11215 | -
ARGDA: Arginine deiminase | L-arginine + Water → L-citrulline + Ammonium | cytosol | 3.5.3.6 | U77_RS14165 | -
ARGDC: arginine decarboxylase | L-arginine + proton → agmatinium(2+) + Carbon dioxide | cytosol | 4.1.1.19 | U77_RS16735 | -
AGMT: agmatinase | agmatinium(2+) + Water → Putrescine + Urea | cytosol | 3.5.3.11 | - | -
UREA: urease | Water + 2 proton + Urea → Carbon dioxide + 2 Ammonium | cytosol | 3.5.1.5 | (U77_RS12465 and U77_RS12475 and U77_RS12470) or (U77_RS12490 and U77_RS12480 and U77_RS12485 and U77_RS12495) | -
CBMKr: Carbamate kinase | ATP + Carbon dioxide + Ammonium ⇌ ADP + Carbamoyl phosphate + 2 proton | cytosol | 2.7.2.2 | U77_RS06610 or U77_RS14150 | -
EHGLAT: L-Erythro-4-Hydroxyglutamate:2-Oxoglutarate Aminotransferase | 2-Oxoglutarate + erythro-4-hydroxy-L-glutamate(1-) → 4-hydroxy-2-oxoglutarate(2-) + L-glutamate | cytosol | 2.6.1.1 | U77_RS10850 | -
MTAN: methylthioadenosine nucleosidase | 5-Methylthioadenosine + Water → 5-Methylthio-D-ribose + Adenine | cytosol | 3.2.2.16 | U77_RS08715 and U77_RS08715 | -
NOS1: Nitric Oxide Synthase (Intermediate Forming) | L-arginine + proton + Nicotinamide adenine dinucleotide phosphate - reduced + O2 → Water + Nicotinamide adenine dinucleotide phosphate + N-(omega)-Hydroxyarginine | cytosol | 1.14.13.39 | U77_RS10745 | -
NWHARGOX: N-(omega)-Hydroxyarginine,NADPH:oxygen oxidoreductase (nitric-oxide-forming) | Nicotinamide adenine dinucleotide phosphate - reduced + 2 N-(omega)-Hydroxyarginine + 2 O2 → 2 L-citrulline + 2 Water + proton + Nicotinamide adenine dinucleotide phosphate + 2 Nitric oxide | cytosol | 1.14.13.165 | U77_RS10745 | -
P5CRyr: L-ProlineNADP+ 5-oxidoreductase | Nicotinamide adenine dinucleotide phosphate + L-proline ⇌ 1-Pyrroline-5-carboxylate + 2 proton + Nicotinamide adenine dinucleotide phosphate - reduced | cytosol | 1.5.1.2 | U77_RS08250 | -
PRO1x: L-ProlineNAD+ 5-Oxidoreductase | Nicotinamide adenine dinucleotide + L-proline → 1-Pyrroline-5-carboxylate + 2 proton + Nicotinamide adenine dinucleotide - reduced | cytosol | 1.5.1.2, 1.5.99.8 | U77_RS08250 | -
PROD2: Proline Dehydrogenase | Flavin adenine dinucleotide oxidized + L-proline → 1-Pyrroline-5-carboxylate + Flavin adenine dinucleotide reduced + proton | cytosol | 1.5.-.-, 1.5.99.8 | U77_RS09515 | -
PROD3: Proline dehydrogenase (trans-4-Hydroxy-L-proline) | trans-4-hydroxy-L-proline + Flavin adenine dinucleotide oxidized ⇌ L-1-Pyrroline-3-hydroxy-5-carboxylate + Flavin adenine dinucleotide reduced + proton | cytosol | 1.5.99.8 | U77_RS09515 | -

Genes: 1158476.3.2013_19_1.peg, 1158476.3.2014_7.peg, U77_RS17955, U77_RS08765, U77_RS17950, U77_RS08770, U77_RS11215, U77_RS14165, U77_RS16735, U77_RS06610, U77_RS14150, U77_RS10850, U77_RS08715, U77_RS10745, U77_RS15400, 1158476.3.1159_17.peg, U77_RS08250, U77_RS09515, U77_RS12465, U77_RS12475, U77_RS12470, U77_RS12490, U77_RS12480, U77_RS12485, U77_RS12495